One subsystem of EMBL GEMs Prevotella shahii DSM 15611 JCM 12083, a genome-scale metabolic model of Prevotella shahii DSM 15611 JCM 12083: 10 reactions and 5 genes.
The model file names no subsystems; reactions are grouped by the subsystem or pathway that their identifiers have in BiGG, VMH, KEGG or MetaCyc, so a group may be only a fragment of its pathway.

- D-Glucose 6-phosphate + NAD+ -> 6-phospho-D-glucono-1,5-lactone + H+ + NADH in the cytosol. G6PDH1 (EC 1.1.1.363), no gene assigned.
- 6-phospho-D-glucono-1,5-lactone + H2O -> 6-Phospho-D-gluconate + H+ in the cytosol. 6-phosphogluconolactonase (EC 3.1.1.31), encoded by WP_025815931.1.
- 6-Phospho-D-gluconate + NADP+ -> CO2 + NADPH + D-Ribulose 5-phosphate in the cytosol. Phosphogluconate dehydrogenase (EC 1.1.1.44), no gene assigned.
- D-Ribulose 5-phosphate <-> D-Xylulose 5-phosphate in the cytosol. Ribulose 5-phosphate 3-epimerase (EC 5.1.3.1), encoded by WP_025817305.1.
- Alpha-D-Ribose 5-phosphate + D-Xylulose 5-phosphate <-> Glyceraldehyde 3-phosphate + Sedoheptulose 7-phosphate in the cytosol. Transketolase (EC 2.2.1.1), encoded by WP_025815184.1.
- D-Erythrose 4-phosphate + D-Xylulose 5-phosphate <-> D-Fructose 6-phosphate + Glyceraldehyde 3-phosphate in the cytosol. Transketolase (EC 2.2.1.1), encoded by WP_025815184.1.
- ATP + Sedoheptulose 7-phosphate -> ADP + H+ + Sedoheptulose 1,7-bisphosphate in the cytosol. Phosphofructokinase (s7p) (EC 2.7.1.11), no gene assigned.
- Sedoheptulose 1,7-bisphosphate <-> Dihydroxyacetone phosphate + D-Erythrose 4-phosphate in the cytosol. Sedoheptulose 1,7-bisphosphate D-glyceraldehyde-3-phosphate-lyase (EC 4.1.2.13), no gene assigned.
- Alpha-D-Ribose 5-phosphate <-> D-Ribulose 5-phosphate in the cytosol. Ribose-5-phosphate isomerase (EC 5.3.1.6), encoded by rpiB.
- D-Glucose 6-phosphate <-> Beta D glucose 6 phosphate in the cytosol. Glucose 6 phosphate isomerase (EC 5.3.1.9), encoded by WP_025816257.1.

Subsystem: Pentose phosphate pathway